One subsystem of 1538463.5 (emmamglass/ProbioticsAndWomensHealth), a genome-scale metabolic model of Nocardia donostiensis: 26 reactions and 73 genes.
The model file names no subsystems; reactions are grouped by the subsystem or pathway that their identifiers have in BiGG, VMH, KEGG or MetaCyc, so a group may be only a fragment of its pathway.
Identifiers like tbz:BK011_03200 are KEGG genes, often of other species, which seem to stand in for this genome's matching genes.

- ITP + Oxaloacetate => Phosphoenolpyruvate + IDP + CO2 in the cytosol. Itp:Oxaloacetate Carboxy-Lyase (Adding Itp; Phosphoenolpyruvate-Forming) (EC 4.1.1.32), encoded by tbz:BK011_03200 or nsr:NS506_03876 or nfa:NFA_54790.
- GTP + Oxaloacetate <=> GDP + CO2 + Phosphoenolpyruvate in the cytosol. Gtp:Oxaloacetate Carboxy-Lyase (Adding Gtp;Phosphoenolpyruvate-Forming) (EC 4.1.1.32), encoded by tbz:BK011_03200 or nsr:NS506_03876 or nfa:NFA_54790.
- 2-Phospho-D-glycerate <=> H2O + Phosphoenolpyruvate in the cytosol. 14-3-2-protein (EC 4.2.1.11), encoded by pfla:Pflav_081640 or ncy:NOCYR_4648 or arx:ARZXY2_4352.
- ADP + Phosphoenolpyruvate + H+ <=> ATP + Pyruvate in the cytosol. ATP:pyruvate 2-O-phosphotransferase (EC 2.7.1.40), encoded by nah:F5544_15970.
- Pyruvate + TPP + H+ => CO2 + 2-Hydroxyethyl-ThPP in the cytosol. pyruvate dehydrogenase E1 component alpha subunit (EC 1.2.4.1, 2.2.1.6, 4.1.1.1), encoded by nbr:O3I_031915 or ncy:NOCYR_5379 or ncy:NOCYR_1090 or ntp:CRH09_28500 or nbr:O3I_019200 or ntp:CRH09_11360 or nfr:ERS450000_02547 or mdx:BTO20_27760 or ncy:NOCYR_1091 or noz:DMB37_20000.
- Lipoamide + 2-Hydroxyethyl-ThPP <=> TPP + S-Acetyldihydrolipoamide in the cytosol. 2-(alpha-Hydroxyethyl)thiamine diphosphate:lipoamide (EC 1.2.4.1), encoded by ncy:NOCYR_1090 or nbr:O3I_019200 or ntp:CRH09_11360 or nfr:ERS450000_02547 or ncy:NOCYR_1091.
- Dihydrolipoamide + Acetyl-CoA <=> CoA + S-Acetyldihydrolipoamide in the cytosol. DIHYDLIPACETRANS-RXN (EC 2.3.1.12), encoded by ntr:B0W44_10590 or nbr:O3I_019190 or ncy:NOCYR_1092 or thi:THI_0480.
- CoA + Pyruvate + 2 Oxidizedferredoxin <=> CO2 + Acetyl-CoA + H+ + 2 Reducedferredoxin in the cytosol. pyruvate synthase (EC 1.2.7.-, 1.2.7.1), encoded by ntp:CRH09_22640 or ntp:CRH09_22635.
- ATP + Acetate + CoA <=> ADP + Phosphate + Acetyl-CoA in the cytosol. Acetate--Coa Ligase (Adp-Forming) (EC 6.2.1.13), encoded by mez:Mtc_1391 or tga:TGAM_1201.
- ATP + ALPHA-D-GLUCOSE <=> 6-O-phosphonato-alpha-D-glucopyranose + ADP + H+ in the cytosol. ATP:alpha-D-glucose 6-phosphotransferase (EC 2.7.1.1, 2.7.1.2), encoded by jlv:G3257_12855 or nbr:O3I_011425 or aad:TC41_0106 or ncy:NOCYR_1343 or ncy:NOCYR_4994.
- 6-O-phosphonato-alpha-D-glucopyranose <=> 6-O-phosphonato-beta-D-fructofuranose in the cytosol. RXN-6182 (EC 5.3.1.9), encoded by sniv:SFSGTM_15350 or ncy:NOCYR_4768 or plab:C6361_13805.
- ATP + 6-O-phosphonato-beta-D-fructofuranose <=> ADP + H+ + 1,6-di-O-phosphonato-beta-D-fructofuranose in the cytosol. 6-phosphofructokinase (EC 2.7.1.11), encoded by nfa:NFA_42410.
- 1,6-di-O-phosphonato-beta-D-fructofuranose <=> Glycerone-phosphate + Glyceraldehyde3-phosphate in the cytosol. 1,6-Diphosphofructose aldolase (EC 4.1.2.13), encoded by ncy:NOCYR_5230.
- Glyceraldehyde3-phosphate <=> Glycerone-phosphate in the cytosol. Triosephosphate Isomerase (EC 5.3.1.1), encoded by ncy:NOCYR_3475.
- NAD + Phosphate + Glyceraldehyde3-phosphate <=> NADH + H+ + 1,3-Bisphospho-D-glycerate in the cytosol. 3-phosphoglyceraldehyde dehydrogenase (EC 1.2.1.12, 1.2.1.59), encoded by nfa:NFA_35890.
- ATP + 3-Phosphoglycerate <=> 1,3-Bisphospho-D-glycerate + ADP in the cytosol. 3-PGK (EC 2.7.2.3), encoded by ncy:NOCYR_3476 or dsd:GD606_04755.
- H2O + 1,6-di-O-phosphonato-beta-D-fructofuranose <=> Phosphate + 6-O-phosphonato-beta-D-fructofuranose in the cytosol. D-fructose 1,6-diphosphatase (EC 3.1.3.11), encoded by ncy:NOCYR_4563.
- beta-D-Glucose + ATP <=> beta-D-Glucose 6-phosphate + ADP + H+ in the cytosol. Glucokinase (EC 2.7.1.1, 2.7.1.2), encoded by jlv:G3257_12855 or nbr:O3I_011425 or aad:TC41_0106 or ncy:NOCYR_1343 or ncy:NOCYR_4994.
- D-glucose-6-phosphate <=> beta-D-Glucose 6-phosphate in the cytosol. Glucose-6-Phosphate Isomerase (EC 5.1.3.15, 5.3.1.9), encoded by sniv:SFSGTM_15350 or ncy:NOCYR_4768 or plab:C6361_13805.
- beta-D-Glucose 6-phosphate <=> D-fructose-6-phosphate in the cytosol. Glucose-6-Phosphate Isomerase (EC 5.3.1.9), encoded by sniv:SFSGTM_15350 or ncy:NOCYR_4768 or plab:C6361_13805.
- Ethanol + NAD <=> NADH + H+ + Acetaldehyde in the cytosol. ALCOHOL-DEHYDROG-RXN (EC 1.1.1.1, 1.1.1.71), encoded by bul:BW21_1944 or rey:O5Y_11210 or nah:F5544_13920 or rav:AAT18_13615 or gob:Gobs_1778 or msm:MSMEG_6616 or aff:H3L97_04685 or rpc:RPC_2974 or hya:HY04AAS1_1631 or nfr:ERS450000_01215 or nfa:NFA_38820 or blo:BL1090.
- H2O + NAD + Acetaldehyde <=> NADH + Acetate + 2 H+ in the cytosol. Aldehyde Dehydrogenase, Putative (Aldh) (EC 1.2.1.3, 1.2.1.5), encoded by ncy:NOCYR_4389 or ncy:NOCYR_1046 or sld:T261_0279 or ncy:NOCYR_5340.
- ATP + CoA + Acetate => PPi + AMP + Acetyl-CoA + H+ in the cytosol. Acetyl-Coa Synthetase (EC 6.2.1.1), encoded by diz:CT688_03540 or msv:Mesil_1587 or rch:RUM_09930 or ncy:NOCYR_0331 or mhd:Marky_1817 or nfa:NFA_41510.
- Glucose-1-phosphate <=> D-glucose-6-phosphate in the cytosol. Phosphoglucomutase (EC 5.4.2.2, 5.4.2.5), encoded by ncy:NOCYR_4165 or salx:SALLE_v1c03860.
- 3-Phosphoglycerate <=> 2-Phospho-D-glycerate in the cytosol. 2-Phospho-D-glycerate 2,3-phosphomutase (EC 5.4.2.1, 5.4.2.11, 5.4.2.12), encoded by vaa:AX767_06645 or ncy:NOCYR_4993 or mph:MLP_17010 or noz:DMB37_21320 or mtw:CQW49_16905.
- NAD + Dihydrolipoamide-E <=> NADH + H+ + Enzyme N6-(lipoyl)lysine in the cytosol. Enzyme N6-(Dihydrolipoyl)Lysine:Nad+ Oxidoreductase; Dihydrolipoyl Dehydrogenase (EC 1.8.1.4), encoded by cthm:CFE_2278 or sacg:FDZ84_01810 or nbr:O3I_019205 or ntp:CRH09_37415.

Subsystem: Glycolysis / Gluconeogenesis